Unassigned in Carnobacterium maltaromaticum DSM 20342
Subsystem of AGORA2 Carnobacterium maltaromaticum DSM 20342, a genome-scale metabolic model of Carnobacterium maltaromaticum DSM 20342, version 2.01. It holds 3 reactions and 2 genes.

reaction | equation | compartment | EC | gene rule | PMID
ATP:(R)-Glycerate 3-Phosphotransferase Ec:2.7.1.31 | ATP + D-glycerate => 3-Phospho-D-glycerate + ADP + H+ | cytosol | 2.7.1.31 | BR77_RS16275 | -
Isocitrate:NADP+ Oxidoreductase (Decarboxylating) Ec:1.1.1.42 | Isocitrate + NADP+ <=> oxalatosuccinate(3-) + H+ + NADPH | cytosol | 1.1.1.42 | BR77_RS04275 | -
Oxalosuccinate:NADP+ Oxidoreductase (Decarboxylating) Ec:1.1.1.42 | oxalatosuccinate(3-) + H+ => 2-Oxoglutarate + CO2 | cytosol | 1.1.1.42 | BR77_RS04275 | -